KBase model GCF_000015585.1: genome-scale metabolic model of Halorhodospira halophila SL1

The model has 1028 reactions, 1008 metabolites and 623 genes. Metabolites by compartment: cytosol 940, extracellular space 68.
The model file names no subsystems; reactions are grouped by the subsystem or pathway that their identifiers have in BiGG, VMH, KEGG or MetaCyc, so a group may be only a fragment of its pathway.

Subsystems (reactions, genes):
- Reactions with no subsystem: 214, 159
- Glycerophospholipid metabolism: 93, 11
- Exchange and demand reactions: 71, 0
- Transport: 50, 31
- Porphyrin and chlorophyll metabolism: 40, 34
- Purine metabolism: 35, 26
- Pyrimidine metabolism: 30, 24
- Fatty acid biosynthesis: 29, 12
- Arginine and proline metabolism: 20, 16
- Phenylalanine, tyrosine and tryptophan biosynthesis: 18, 16
- Lipopolysaccharide biosynthesis: 18, 12
- Glycolysis / Gluconeogenesis: 17, 18
- Ubiquinone and other terpenoid-quinone biosynthesis: 17, 16
- Glycine, serine and threonine metabolism: 17, 20
- Cysteine and methionine metabolism: 14, 17
- Folate biosynthesis: 13, 8
- Terpenoid backbone biosynthesis: 13, 11
- Alanine, aspartate and glutamate metabolism: 12, 17
- Transport, Inner Membrane: 12, 8
- Citrate cycle (TCA cycle): 11, 9
- Pantothenate and CoA biosynthesis: 11, 8
- Histidine metabolism: 11, 12
- Glyoxylate and dicarboxylate metabolism: 11, 10
- Nicotinate and nicotinamide metabolism: 10, 11
- Lipopolysaccharide Biosynthesis / Recycling: 10, 0
- Oxidative Phosphorylation: 9, 19
- Riboflavin metabolism: 9, 5
- Lysine biosynthesis: 9, 7
- Propanoate metabolism: 9, 9
- Vitamin B6 metabolism: 8, 6
- Valine, leucine and isoleucine biosynthesis: 8, 6
- Peptidoglycan biosynthesis: 7, 5
- One carbon pool by folate: 7, 4
- Amino sugar and nucleotide sugar metabolism: 7, 9
- Pyruvate metabolism: 7, 9
- Thiamine metabolism: 6, 5
- Fatty acid elongation: 6, 1
- Inorganic Ion Transport and Metabolism: 6, 11
- Streptomycin biosynthesis: 6, 2
- Cofactor and Prosthetic Group Biosynthesis: 5, 6
- Starch and sucrose metabolism: 5, 5
- Pentose phosphate pathway: 5, 5
- Glutathione metabolism: 4, 7
- Carbon fixation in photosynthetic organisms: 4, 5
- Valine, leucine and isoleucine degradation: 4, 2
- Fructose and mannose metabolism: 4, 4
- Alternate Carbon Metabolism: 4, 4
- Carotenoid biosynthesis: 3, 2
- Methane metabolism: 3, 3
- Transport, extracellular: 3, 4
- D-Alanine metabolism: 3, 2
- Nitrogen metabolism: 3, 5
- Biotin metabolism: 3, 3
- Cysteine Metabolism: 2, 3
- Phenylalanine metabolism: 2, 2
- Taurine and hypotaurine metabolism: 2, 2
- Inositol phosphate metabolism: 2, 1
- Sulfur metabolism: 2, 1
- Galactose metabolism: 2, 3
- superpathway of chorismate metabolism: 2, 1
- Lysine degradation: 2, 1
- Citric Acid Cycle: 2, 8
- Lipid A-core biosynthesis (E. coli K-12): 2, 1
- D-Glutamine and D-glutamate metabolism: 2, 2
- adenosylcobalamin biosynthesis II (aerobic): 2, 2
- Butanoate metabolism: 2, 4
- beta-Alanine metabolism: 2, 2
- long-chain fatty acid activation: 2, 3
- Biosynthesis of siderophore group nonribosomal peptides: 1, 1
- superpathway of (Kdo)2-lipid A biosynthesis: 1, 1
- (aminomethyl)phosphonate degradation: 1, 1
- Transport, Vacuolar: 1, 0
- Purine and Pyrimidine Biosynthesis: 1, 1
- Fatty Acid Degradation: 1, 1
- Teichoic acid biosynthesis: 1, 1
- superpathway of phospholipid biosynthesis I (bacteria): 1, 2
- Peptidoglycan Metabolism: 1, 2
- Aminobenzoate degradation: 1, 1
- Pentose and glucuronate interconversions: 1, 1
- superoxide radicals degradation: 1, 1
- Oxidoreduction of electron transfer metabolites: 1, 16
- rubber biosynthesis: 1, 1
- Alanine and Aspartate Metabolism: 1, 1
- ATP biosynthesis: 1, 6
- trehalose degradation III: 1, 1
- ophiobolin F biosynthesis: 1, 1
- enterobacterial common antigen biosynthesis: 1, 1
- aerobic respiration I (cytochrome c): 1, 8
- Quinone Biosynthesis: 1, 1
- Glycerolipid metabolism: 1, 1
- L-methionine salvage from L-homocysteine: 1, 1
- Carbon fixation pathways in prokaryotes: 1, 8
- superpathway of cytosolic glycolysis (plants), pyruvate dehydrogenase and TCA cycle: 1, 3
- Styrene degradation: 1, 1
- Carbohydrates and related molecules: 1, 1
- trehalose biosynthesis I: 1, 1
- Nucleotide Metabolism: 1, 1
- arsenic detoxification (mammals): 1, 1
- superpathway of histidine, purine, and pyrimidine biosynthesis: 1, 1
- Transport, Outer Membrane Porin: 1, 1
- Tryptophan metabolism: 1, 1
- sedoheptulose bisphosphate bypass: 1, 1
- beta-alanine biosynthesis II: 1, 1
- Fatty acid activation: 1, 3
- Lipids: 1, 0
- Valine, leucine, and isoleucine metabolism: 1, 0
- Threonine and Lysine Metabolism: 1, 0
- Toluene degradation: 1, 0
- Fatty acid synthesis: 1, 0
- L-leucine degradation I: 1, 0
- L-lysine biosynthesis I: 1, 0
- L-isoleucine degradation I: 1, 0

Biomass reaction GramNegativeBiomass auto biomass: 35.5403 H2O + 40.1102 ATP + 0.00309647 NAD + 0.00309647 NADP + 0.00309647 CoA + 0.00309647 FAD + 0.00309647 Pyridoxal phosphate + 0.00309647 S-Adenosyl-L-methionine + 0.219088 L-Glutamate + 0.00309647 Heme + 0.00309647 Mn2+ + 0.50987 Glycine + 0.00309647 Zn2+ + 0.427934 L-Alanine + 0.135407 GTP + 0.285438 L-Lysine + 0.200831 L-Aspartate + 0.00309647 GSH + 0.00309647 Sulfate + 0.246697 L-Arginine + 0.0841036 CTP + 0.219088 L-Glutamine + 0.179456 L-Serine + 0.00309647 TPP + 0.00309647 Cu2+ + 0.127801 L-Methionine + 0.0908319 UTP + 0.00309647 Ca2+ + 0.0472019 L-Tryptophan + 0.154519 L-Phenylalanine + 0.120677 L-Tyrosine + 0.0761465 L-Cysteine + 0.00309647 Tetrahydrofolate + 0.00309647 Cl- + 0.375389 L-Leucine + 0.0102513 dATP + 0.00309647 Putrescine + 0.0792636 L-Histidine + 0.184355 L-Proline + 0.200831 L-Asparagine + 0.00309647 Co2+ + 0.352233 L-Valine + 0.211073 L-Threonine + 0.00309647 Calomide + 0.00309647 10-Formyltetrahydrofolate + 0.00309647 K+ + 0.00309647 Riboflavin + 0.0217841 dGTP + 0.00309647 Mg + 0.00309647 Spermidine + 0.241799 L-Isoleucine + 0.00309647 5-Methyltetrahydrofolate + 0.0217841 dCTP + 0.0102513 TTP + 0.00309647 Siroheme + 0.0250106 Bactoprenyl diphosphate + 0.00309647 Fe2+ + 0.00309647 fe3 + 0.00309647 ACP + 0.00309647 2-Demethylmenaquinone 8 + 0.0250106 core oligosaccharide lipid A + 0.00309647 Menaquinone 8 + 0.010648 phosphatidylethanolamine dioctadecanoyl + 0.010648 Phosphatidylglycerol dioctadecanoyl + 0.00309647 Ubiquinone-8 + 0.0250106 Peptidoglycan polymer (n subunits) + 0.010648 Diisoheptadecanoylphosphatidylethanolamine + 0.010648 Dianteisoheptadecanoylphosphatidylethanolamine + 0.010648 Diisoheptadecanoylphosphatidylglycerol + 0.010648 Dianteisoheptadecanoylphosphatidylglycerol + 0.010648 Stearoylcardiolipin (B. subtilis) + 0.010648 Isoheptadecanoylcardiolipin (B. subtilis) + 0.010648 Anteisoheptadecanoylcardiolipin (B. subtilis) + Protein biosynthesis + DNA replication + RNA transcription => 40 ADP + 39.9969 Phosphate + 0.484589 PPi + 40 H+ + 0.00309647 Dimethylbenzimidazole + 0.00309647 Cobinamide + Biomass + 0.00309647 apo-ACP + 0.0250106 Peptidoglycan polymer (n-1 subunits)